One subsystem of output_orthofinder_from_HS (PaulineGHG/aucomana), a genome-scale metabolic model of an organism or community that the file does not name: 3 reactions and 3 genes.

reaction | equation | compartment | EC | gene rule | PMID
3-demethylubiquinone-9 3-O-methyltransferase | S-adenosyl-L-methionine + 3-demethylubiquinol-9 → H+ + ubiquinol-9 + S-adenosyl-L-homocysteine | cytosol | - | LF82_2352 | -
4-hydroxybenzoate polyprenyl transferase | all-trans-nonaprenyl diphosphate + 4-Hydroxybenzoate → 4-hydroxy-3-nonaprenylbenzoate + diphosphate | cytosol | - | LF82_2346 | -
2-polyprenylphenol 6-hydroxylase | 2-nonaprenylphenol + dioxygen + NADPH + H+ → 3-(all-trans-nonaprenyl)benzene-1,2-diol + H2O + NADP+ | cytosol | - | LF82_2347 | -

Genes: LF82_2352, LF82_2346, LF82_2347

Subsystem: ubiquinol-9 biosynthesis (prokaryotic)